One subsystem of AGORA2 Escherichia coli FDA506, a genome-scale metabolic model of Escherichia coli FDA506, version 2.01: 1140 reactions (part 1 of 5).

1. 1,5-Diaminopentane diffusion extracellular to periplasm
   1,5-Diaminopentane [extracellular space] <=> 1,5-Diaminopentane [periplasm]

2. Lysine/Cadaverine antiporter, periplasmatic
   1,5-Diaminopentane [cytosol] + H+ [periplasm] + L-lysine [periplasm] <=> 1,5-Diaminopentane [periplasm] + H+ [cytosol] + L-lysine [cytosol]

3. L-lysine reversible transport via proton symport, periplasmatic
   H+ [periplasm] + L-lysine [periplasm] <=> H+ [cytosol] + L-lysine [cytosol]

4. L-lysine transport out via proton antiport (cytoplasm to extracellular), periplasmatic
   H+ [periplasm] + L-lysine [cytosol] => H+ [cytosol] + L-lysine [periplasm]

5. L-lysine diffusion extracellular to periplasm
   L-lysine [extracellular space] <=> L-lysine [periplasm]

6. 1,5-Diaminopentane (cadaverine) export, periplasmatic
   1,5-Diaminopentane [cytosol] => 1,5-Diaminopentane [periplasm]

7. 1-hydroxy S-ibuprofen-glucuronide diffusion extracellular to periplasm
   1-hydroxy S-ibuprofen-glucuronide [extracellular space] <=> 1-hydroxy S-ibuprofen-glucuronide [periplasm]

8. Glucuronate transport in via proton symport (in),1-hydroxy S-ibuprofen-glucuronide, periplasmatic
   1-hydroxy S-ibuprofen-glucuronide [periplasm] + H+ [periplasm] => 1-hydroxy S-ibuprofen-glucuronide [cytosol] + H+ [cytosol]

9. beta-glucuronidase reaction product export,1-hydroxy S-ibuprofen, periplasmatic
   1-hydroxy S-ibuprofen [cytosol] => 1-hydroxy S-ibuprofen [periplasm]

10. 1-hydroxy S-ibuprofen diffusion extracellular to periplasm
   1-hydroxy S-ibuprofen [extracellular space] <=> 1-hydroxy S-ibuprofen [periplasm]

11. 1-OH-midazolam-glucuronide diffusion extracellular to periplasm
   1-OH-midazolam-glucuronide [extracellular space] <=> 1-OH-midazolam-glucuronide [periplasm]

12. Glucuronate transport in via proton symport 1-OH-midazolam-glucuronide, periplasmatic
   1-OH-midazolam-glucuronide [periplasm] + H+ [periplasm] => 1-OH-midazolam-glucuronide [cytosol] + H+ [cytosol]

13. beta-glucuronidase reaction product export 1-OH-midazolam, periplasmatic
   1-OH-midazolam [cytosol] => 1-OH-midazolam [periplasm]

14. 1-OH-midazolam diffusion extracellular to periplasm
   1-OH-midazolam [extracellular space] <=> 1-OH-midazolam [periplasm]

15. 2-Dehydro-3-deoxy-D-gluconate diffusion extracellular to periplasm
   2-Dehydro-3-deoxy-D-gluconate [extracellular space] <=> 2-Dehydro-3-deoxy-D-gluconate [periplasm]

16. 2-dehydro-3-deoxy-D-gluconate transport via proton symport, reversible, periplasmatic
   2-Dehydro-3-deoxy-D-gluconate [periplasm] + H+ [periplasm] <=> 2-Dehydro-3-deoxy-D-gluconate [cytosol] + H+ [cytosol]

17. 2-Demethylmenaquinone 8 diffusion extracellular to periplasm
   2-Demethylmenaquinone 8 [extracellular space] <=> 2-Demethylmenaquinone 8 [periplasm]

18. 2-Demethylmenaquinone 8 uptake via ABC transporter, periplasmatic
   2-Demethylmenaquinone 8 [periplasm] + ATP [cytosol] + H2O [cytosol] => 2-Demethylmenaquinone 8 [cytosol] + ADP [cytosol] + H+ [cytosol] + phosphate [cytosol]

19. 2-hydroxy-atorvastatin-acyl-glucuronide diffusion extracellular to periplasm
   2-hydroxy-atorvastatin-acyl-glucuronide [extracellular space] <=> 2-hydroxy-atorvastatin-acyl-glucuronide [periplasm]

20. Glucuronate transport in via proton symport 2-hydroxy-atorvastatin-acyl-glucuronide, periplasmatic
   2-hydroxy-atorvastatin-acyl-glucuronide [periplasm] + H+ [periplasm] => 2-hydroxy-atorvastatin-acyl-glucuronide [cytosol] + H+ [cytosol]

21. beta-glucuronidase reaction product export 2-hydroxy-atorvastatin-acid / ortho-hydroxy-atorvastatin acid, periplasmatic
   2-hydroxy-atorvastatin-acid / ortho-hydroxy-atorvastatin acid [cytosol] => 2-hydroxy-atorvastatin-acid / ortho-hydroxy-atorvastatin acid [periplasm]

22. 2-hydroxy-atorvastatin-acid / ortho-hydroxy-atorvastatin acid diffusion extracellular to periplasm
   2-hydroxy-atorvastatin-acid / ortho-hydroxy-atorvastatin acid [extracellular space] <=> 2-hydroxy-atorvastatin-acid / ortho-hydroxy-atorvastatin acid [periplasm]

23. 2-hydroxy-atorvastatin-lactone-glucuronide diffusion extracellular to periplasm
   2-hydroxy-atorvastatin-lactone-glucuronide [extracellular space] <=> 2-hydroxy-atorvastatin-lactone-glucuronide [periplasm]

24. Glucuronate transport in via proton symport 2-hydroxy-atorvastatin-lactone-glucuronide, periplasmatic
   2-hydroxy-atorvastatin-lactone-glucuronide [periplasm] + H+ [periplasm] => 2-hydroxy-atorvastatin-lactone-glucuronide [cytosol] + H+ [cytosol]

25. beta-glucuronidase reaction product export 2-hydroxy-atorvastatin-lactone / ortho-hydroxy-atorvastatin lactone, periplasmatic
   2-hydroxy-atorvastatin-lactone / ortho-hydroxy-atorvastatin lactone [cytosol] => 2-hydroxy-atorvastatin-lactone / ortho-hydroxy-atorvastatin lactone [periplasm]

26. 2-hydroxy-atorvastatin-lactone / ortho-hydroxy-atorvastatin lactone diffusion extracellular to periplasm
   2-hydroxy-atorvastatin-lactone / ortho-hydroxy-atorvastatin lactone [extracellular space] <=> 2-hydroxy-atorvastatin-lactone / ortho-hydroxy-atorvastatin lactone [periplasm]

27. 2-hydroxy S-ibuprofen-glucuronide diffusion extracellular to periplasm
   2-hydroxy S-ibuprofen-glucuronide [extracellular space] <=> 2-hydroxy S-ibuprofen-glucuronide [periplasm]

28. Glucuronate transport in via proton symport (in),2-hydroxy S-ibuprofen-glucuronide, periplasmatic
   2-hydroxy S-ibuprofen-glucuronide [periplasm] + H+ [periplasm] => 2-hydroxy S-ibuprofen-glucuronide [cytosol] + H+ [cytosol]

29. beta-glucuronidase reaction product export,2-hydroxy-S-ibuprofen, periplasmatic
   2-hydroxy-S-ibuprofen [cytosol] => 2-hydroxy-S-ibuprofen [periplasm]

30. 2-hydroxy-S-ibuprofen diffusion extracellular to periplasm
   2-hydroxy-S-ibuprofen [extracellular space] <=> 2-hydroxy-S-ibuprofen [periplasm]

31. 2-Oxobutanoate diffusion extracellular to periplasm
   2-Oxobutanoate [extracellular space] <=> 2-Oxobutanoate [periplasm]

32. 2-Oxobutanoate transport via proton symport, reversible, periplasmatic
   2-Oxobutanoate [periplasm] + H+ [periplasm] <=> 2-Oxobutanoate [cytosol] + H+ [cytosol]

33. 2-Hydroxy Carbamazepine Glucuronide diffusion extracellular to periplasm
   2-Hydroxy Carbamazepine Glucuronide [extracellular space] <=> 2-Hydroxy Carbamazepine Glucuronide [periplasm]

34. Glucuronate transport in via proton symport 2-Hydroxy Carbamazepine Glucuronide, periplasmatic
   2-Hydroxy Carbamazepine Glucuronide [periplasm] + H+ [periplasm] => 2-Hydroxy Carbamazepine Glucuronide [cytosol] + H+ [cytosol]

35. beta-glucuronidase reaction product export 2-Hydroxycarbamazepine, periplasmatic
   2-Hydroxycarbamazepine [cytosol] => 2-Hydroxycarbamazepine [periplasm]

36. 2-Hydroxycarbamazepine diffusion extracellular to periplasm
   2-Hydroxycarbamazepine [extracellular space] <=> 2-Hydroxycarbamazepine [periplasm]

37. 2-Hydroxymetronidazole Glucuronide diffusion extracellular to periplasm
   2-Hydroxymetronidazole Glucuronide [extracellular space] <=> 2-Hydroxymetronidazole Glucuronide [periplasm]

38. Glucuronate transport in via proton symport 2-Hydroxymetronidazole Glucuronide, periplasmatic
   2-Hydroxymetronidazole Glucuronide [periplasm] + H+ [periplasm] => 2-Hydroxymetronidazole Glucuronide [cytosol] + H+ [cytosol]

39. beta-glucuronidase reaction product export 2-Hydroxymetronidazole, periplasmatic
   2-Hydroxymetronidazole [cytosol] => 2-Hydroxymetronidazole [periplasm]

40. 2-Hydroxymetronidazole diffusion extracellular to periplasm
   2-Hydroxymetronidazole [extracellular space] <=> 2-Hydroxymetronidazole [periplasm]

41. L-dopa diffusion extracellular to periplasm
   L-dopa [extracellular space] <=> L-dopa [periplasm]

42. L-Dopa/Dopamine antiport, periplasmatic
   L-dopa [periplasm] + Dopamine [cytosol] <=> L-dopa [cytosol] + Dopamine [periplasm]

43. Dopamine diffusion extracellular to periplasm
   Dopamine [extracellular space] <=> Dopamine [periplasm]

44. 3-hydroxy S-ibuprofen-glucuronide diffusion extracellular to periplasm
   3-hydroxy S-ibuprofen-glucuronide [extracellular space] <=> 3-hydroxy S-ibuprofen-glucuronide [periplasm]

45. Glucuronate transport in via proton symport (in),3-hydroxy S-ibuprofen-glucuronide, periplasmatic
   3-hydroxy S-ibuprofen-glucuronide [periplasm] + H+ [periplasm] => 3-hydroxy S-ibuprofen-glucuronide [cytosol] + H+ [cytosol]

46. beta-glucuronidase reaction product export,3-hydroxy S-ibuprofen, periplasmatic
   3-hydroxy S-ibuprofen [cytosol] => 3-hydroxy S-ibuprofen [periplasm]

47. 3-hydroxy S-ibuprofen diffusion extracellular to periplasm
   3-hydroxy S-ibuprofen [extracellular space] <=> 3-hydroxy S-ibuprofen [periplasm]

48. beta-glucuronidase reaction product export 3-methoxy-acetaminophen, periplasmatic
   3-methoxy-acetaminophen [cytosol] => 3-methoxy-acetaminophen [periplasm]

49. 3-methoxy-acetaminophen diffusion extracellular to periplasm
   3-methoxy-acetaminophen [extracellular space] <=> 3-methoxy-acetaminophen [periplasm]

50. 3-Hydroxy Carbamazepine Glucuronide diffusion extracellular to periplasm
   3-Hydroxy Carbamazepine Glucuronide [extracellular space] <=> 3-Hydroxy Carbamazepine Glucuronide [periplasm]

51. Glucuronate transport in via proton symport 3-Hydroxy Carbamazepine Glucuronide, periplasmatic
   3-Hydroxy Carbamazepine Glucuronide [periplasm] + H+ [periplasm] => 3-Hydroxy Carbamazepine Glucuronide [cytosol] + H+ [cytosol]

52. beta-glucuronidase reaction product export 3-Hydroxycarbamazepine, periplasmatic
   3-Hydroxycarbamazepine [cytosol] => 3-Hydroxycarbamazepine [periplasm]

53. 3-Hydroxycarbamazepine diffusion extracellular to periplasm
   3-Hydroxycarbamazepine [extracellular space] <=> 3-Hydroxycarbamazepine [periplasm]

54. 3-Hydroxydesloratadine Glucuronide diffusion extracellular to periplasm
   3-Hydroxydesloratadine Glucuronide [extracellular space] <=> 3-Hydroxydesloratadine Glucuronide [periplasm]

55. Glucuronate transport in via proton symport 3-Hydroxydesloratadine Glucuronide, periplasmatic
   3-Hydroxydesloratadine Glucuronide [periplasm] + H+ [periplasm] => 3-Hydroxydesloratadine Glucuronide [cytosol] + H+ [cytosol]

56. beta-glucuronidase reaction product export 3-Hydroxydesloratadine, periplasmatic
   3-Hydroxydesloratadine [cytosol] => 3-Hydroxydesloratadine [periplasm]

57. 3-Hydroxydesloratadine diffusion extracellular to periplasm
   3-Hydroxydesloratadine [extracellular space] <=> 3-Hydroxydesloratadine [periplasm]

58. 3-Hydroxy N-Desethylamiodarone Glucuronide (3-Hydroxy_MDEA_Glc) (M15) diffusion extracellular to periplasm
   3-Hydroxy N-Desethylamiodarone Glucuronide (3-Hydroxy_MDEA_Glc) (M15) [extracellular space] <=> 3-Hydroxy N-Desethylamiodarone Glucuronide (3-Hydroxy_MDEA_Glc) (M15) [periplasm]

59. Glucuronate transport in via proton symport 3-Hydroxy N-Desethylamiodarone Glucuronide (3-Hydroxy_MDEA_Glc) (M15), periplasmatic
   3-Hydroxy N-Desethylamiodarone Glucuronide (3-Hydroxy_MDEA_Glc) (M15) [periplasm] + H+ [periplasm] => 3-Hydroxy N-Desethylamiodarone Glucuronide (3-Hydroxy_MDEA_Glc) (M15) [cytosol] + H+ [cytosol]

60. beta-glucuronidase reaction product export 3-Hydroxy N-Desethylamiodarone (3-Hydroxy_MDEA) (M8), periplasmatic
   3-Hydroxy N-Desethylamiodarone (3-Hydroxy_MDEA) (M8) [cytosol] => 3-Hydroxy N-Desethylamiodarone (3-Hydroxy_MDEA) (M8) [periplasm]

61. 3-Hydroxy N-Desethylamiodarone (3-Hydroxy_MDEA) (M8) diffusion extracellular to periplasm
   3-Hydroxy N-Desethylamiodarone (3-Hydroxy_MDEA) (M8) [extracellular space] <=> 3-Hydroxy N-Desethylamiodarone (3-Hydroxy_MDEA) (M8) [periplasm]

62. 3-Hydroxymorphinan O-Glucuronide diffusion extracellular to periplasm
   3-Hydroxymorphinan O-Glucuronide [extracellular space] <=> 3-Hydroxymorphinan O-Glucuronide [periplasm]

63. Glucuronate transport in via proton symport 3-Hydroxymorphinan O-Glucuronide, periplasmatic
   3-Hydroxymorphinan O-Glucuronide [periplasm] + H+ [periplasm] => 3-Hydroxymorphinan O-Glucuronide [cytosol] + H+ [cytosol]

64. beta-glucuronidase reaction product export 3-Hydroxymorphinan, periplasmatic
   3-Hydroxymorphinan [cytosol] => 3-Hydroxymorphinan [periplasm]

65. 3-Hydroxymorphinan diffusion extracellular to periplasm
   3-Hydroxymorphinan [extracellular space] <=> 3-Hydroxymorphinan [periplasm]

66. 4-Aminobutanoate diffusion extracellular to periplasm
   4-Aminobutanoate [extracellular space] <=> 4-Aminobutanoate [periplasm]

67. 4-aminobutyrate reversible transport in via proton symport, irreversible, periplasmatic
   4-Aminobutanoate [periplasm] + H+ [periplasm] => 4-Aminobutanoate [cytosol] + H+ [cytosol]

68. 4-aminobutyrate/glutamate antiport, periplasmatic
   4-Aminobutanoate [cytosol] + L-glutamate [periplasm] <=> 4-Aminobutanoate [periplasm] + L-glutamate [cytosol]

69. 4-Aminobenzoate diffusion extracellular to periplasm
   4-Aminobenzoate [extracellular space] <=> 4-Aminobenzoate [periplasm]

70. 4-aminobenzoic acid transport via proton symport, periplasmatic
   4-Aminobenzoate [periplasm] + H+ [periplasm] => 4-Aminobenzoate [cytosol] + H+ [cytosol]

71. 4-Dehydroxytempol 1-O-Glucuronide diffusion extracellular to periplasm
   4-Dehydroxytempol 1-O-Glucuronide [extracellular space] <=> 4-Dehydroxytempol 1-O-Glucuronide [periplasm]

72. Glucuronate transport in via proton symport 4-Dehydroxytempol 1-O-Glucuronide, periplasmatic
   4-Dehydroxytempol 1-O-Glucuronide [periplasm] + H+ [periplasm] => 4-Dehydroxytempol 1-O-Glucuronide [cytosol] + H+ [cytosol]

73. beta-glucuronidase reaction product export 4-Dehydroxytempol, periplasmatic
   4-Dehydroxytempol [cytosol] => 4-Dehydroxytempol [periplasm]

74. 4-Dehydroxytempol diffusion extracellular to periplasm
   4-Dehydroxytempol [extracellular space] <=> 4-Dehydroxytempol [periplasm]

75. 4-OH-midazolam-glucuronide diffusion extracellular to periplasm
   4-OH-midazolam-glucuronide [extracellular space] <=> 4-OH-midazolam-glucuronide [periplasm]

76. Glucuronate transport in via proton symport 4-OH-midazolam-glucuronide, periplasmatic
   4-OH-midazolam-glucuronide [periplasm] + H+ [periplasm] => 4-OH-midazolam-glucuronide [cytosol] + H+ [cytosol]

77. beta-glucuronidase reaction product export 4-OH-midazolam, periplasmatic
   4-OH-midazolam [cytosol] => 4-OH-midazolam [periplasm]

78. 4-OH-midazolam diffusion extracellular to periplasm
   4-OH-midazolam [extracellular space] <=> 4-OH-midazolam [periplasm]

79. 4-Hydroxydiclofenac Glucuronide diffusion extracellular to periplasm
   4-Hydroxydiclofenac Glucuronide [extracellular space] <=> 4-Hydroxydiclofenac Glucuronide [periplasm]

80. Glucuronate transport in via proton symport 4-Hydroxydiclofenac Glucuronide, periplasmatic
   4-Hydroxydiclofenac Glucuronide [periplasm] + H+ [periplasm] => 4-Hydroxydiclofenac Glucuronide [cytosol] + H+ [cytosol]

81. beta-glucuronidase reaction product export 4-Hydroxydiclofenac, periplasmatic
   4-Hydroxydiclofenac [cytosol] => 4-Hydroxydiclofenac [periplasm]

82. 4-Hydroxydiclofenac diffusion extracellular to periplasm
   4-Hydroxydiclofenac [extracellular space] <=> 4-Hydroxydiclofenac [periplasm]

83. 4-Hydroxybenzyl Ketoprofen Glucuronide diffusion extracellular to periplasm
   4-Hydroxybenzyl Ketoprofen Glucuronide [extracellular space] <=> 4-Hydroxybenzyl Ketoprofen Glucuronide [periplasm]

84. Glucuronate transport in via proton symport 4-Hydroxybenzyl Ketoprofen Glucuronide, periplasmatic
   4-Hydroxybenzyl Ketoprofen Glucuronide [periplasm] + H+ [periplasm] => 4-Hydroxybenzyl Ketoprofen Glucuronide [cytosol] + H+ [cytosol]

85. beta-glucuronidase reaction product export 4-Hydroxybenzyl Ketoprofen, periplasmatic
   4-Hydroxybenzyl Ketoprofen [cytosol] => 4-Hydroxybenzyl Ketoprofen [periplasm]

86. 4-Hydroxybenzyl Ketoprofen diffusion extracellular to periplasm
   4-Hydroxybenzyl Ketoprofen [extracellular space] <=> 4-Hydroxybenzyl Ketoprofen [periplasm]

87. 4-Hydroxy Levamisole Glucuronide diffusion extracellular to periplasm
   4-Hydroxy Levamisole Glucuronide [extracellular space] <=> 4-Hydroxy Levamisole Glucuronide [periplasm]

88. Glucuronate transport in via proton symport 4-Hydroxy Levamisole Glucuronide, periplasmatic
   4-Hydroxy Levamisole Glucuronide [periplasm] + H+ [periplasm] => 4-Hydroxy Levamisole Glucuronide [cytosol] + H+ [cytosol]

89. beta-glucuronidase reaction product export 4-Hydroxy Levamisole (M1), periplasmatic
   4-Hydroxy Levamisole (M1) [cytosol] => 4-Hydroxy Levamisole (M1) [periplasm]

90. 4-Hydroxy Levamisole (M1) diffusion extracellular to periplasm
   4-Hydroxy Levamisole (M1) [extracellular space] <=> 4-Hydroxy Levamisole (M1) [periplasm]

91. 4-Hydroxymethamphetamine Glucuronide diffusion extracellular to periplasm
   4-Hydroxymethamphetamine Glucuronide [extracellular space] <=> 4-Hydroxymethamphetamine Glucuronide [periplasm]

92. Glucuronate transport in via proton symport 4-Hydroxymethamphetamine Glucuronide, periplasmatic
   4-Hydroxymethamphetamine Glucuronide [periplasm] + H+ [periplasm] => 4-Hydroxymethamphetamine Glucuronide [cytosol] + H+ [cytosol]

93. beta-glucuronidase reaction product export 4-Hydroxymethamphetamine, periplasmatic
   4-Hydroxymethamphetamine [cytosol] => 4-Hydroxymethamphetamine [periplasm]

94. 4-Hydroxymethamphetamine diffusion extracellular to periplasm
   4-Hydroxymethamphetamine [extracellular space] <=> 4-Hydroxymethamphetamine [periplasm]

95. 4-Hydroxypropranolol Glucuronide diffusion extracellular to periplasm
   4-Hydroxypropranolol Glucuronide [extracellular space] <=> 4-Hydroxypropranolol Glucuronide [periplasm]

96. Glucuronate transport in via proton symport 4-Hydroxypropranolol Glucuronide, periplasmatic
   4-Hydroxypropranolol Glucuronide [periplasm] + H+ [periplasm] => 4-Hydroxypropranolol Glucuronide [cytosol] + H+ [cytosol]

97. beta-glucuronidase reaction product export 4-Hydroxypropanolol, periplasmatic
   4-Hydroxypropanolol [cytosol] => 4-Hydroxypropanolol [periplasm]

98. 4-Hydroxypropanolol diffusion extracellular to periplasm
   4-Hydroxypropanolol [extracellular space] <=> 4-Hydroxypropanolol [periplasm]

99. 4-Hydroxy Triazolam Glucuronide diffusion extracellular to periplasm
   4-Hydroxy Triazolam Glucuronide [extracellular space] <=> 4-Hydroxy Triazolam Glucuronide [periplasm]

100. Glucuronate transport in via proton symport 4-Hydroxy Triazolam Glucuronide, periplasmatic
   4-Hydroxy Triazolam Glucuronide [periplasm] + H+ [periplasm] => 4-Hydroxy Triazolam Glucuronide [cytosol] + H+ [cytosol]

101. beta-glucuronidase reaction product export 4-Hydroxytriazolam, periplasmatic
   4-Hydroxytriazolam [cytosol] => 4-Hydroxytriazolam [periplasm]

102. 4-Hydroxytriazolam diffusion extracellular to periplasm
   4-Hydroxytriazolam [extracellular space] <=> 4-Hydroxytriazolam [periplasm]

103. 4-Hydroxyvoriconazole Glucuronide diffusion extracellular to periplasm
   4-Hydroxyvoriconazole Glucuronide [extracellular space] <=> 4-Hydroxyvoriconazole Glucuronide [periplasm]

104. Glucuronate transport in via proton symport 4-Hydroxyvoriconazole Glucuronide, periplasmatic
   4-Hydroxyvoriconazole Glucuronide [periplasm] + H+ [periplasm] => 4-Hydroxyvoriconazole Glucuronide [cytosol] + H+ [cytosol]

105. beta-glucuronidase reaction product export 4-Hydroxyvoriconazole, periplasmatic
   4-Hydroxyvoriconazole [cytosol] => 4-Hydroxyvoriconazole [periplasm]

106. 4-Hydroxyvoriconazole diffusion extracellular to periplasm
   4-Hydroxyvoriconazole [extracellular space] <=> 4-Hydroxyvoriconazole [periplasm]

107. 5-aminosalicylic acid (Mesalamine) diffusion extracellular to periplasm
   5-Aminosalicylic Acid (Mesalamine) [extracellular space] <=> 5-Aminosalicylic Acid (Mesalamine) [periplasm]

108. 5-aminosalicylic acid permease, periplasmatic
   5-Aminosalicylic Acid (Mesalamine) [periplasm] <=> 5-Aminosalicylic Acid (Mesalamine) [cytosol]

109. 5-Fluorouracil diffusion extracellular to periplasm
   5-Fluorouracil [extracellular space] <=> 5-Fluorouracil [periplasm]

110. 5-Fluorouracil transport via Faciliated Diffusion, periplasmatic
   5-Fluorouracil [periplasm] <=> 5-Fluorouracil [cytosol]

111. 5-Methyltetrahydrofolate diffusion extracellular to periplasm
   5-Methyltetrahydrofolate [extracellular space] <=> 5-Methyltetrahydrofolate [periplasm]

112. 5-hydroxy-fluvastatin-glucuronide diffusion extracellular to periplasm
   5-hydroxy-fluvastatin-glucuronide [extracellular space] <=> 5-hydroxy-fluvastatin-glucuronide [periplasm]

113. Glucuronate transport in via proton symport 5-hydroxy-fluvastatin-glucuronide, periplasmatic
   5-hydroxy-fluvastatin-glucuronide [periplasm] + H+ [periplasm] => 5-hydroxy-fluvastatin-glucuronide [cytosol] + H+ [cytosol]

114. beta-glucuronidase reaction product export 5-hydroxy-fluvastatin, periplasmatic
   5-hydroxy-fluvastatin [cytosol] => 5-hydroxy-fluvastatin [periplasm]

115. 5-hydroxy-fluvastatin diffusion extracellular to periplasm
   5-hydroxy-fluvastatin [extracellular space] <=> 5-hydroxy-fluvastatin [periplasm]

116. 5-Hydroxy-Sulfapyridine-O-Glucuronide diffusion extracellular to periplasm
   5-Hydroxy-Sulfapyridine-O-Glucuronide [extracellular space] <=> 5-Hydroxy-Sulfapyridine-O-Glucuronide [periplasm]

117. Glucuronate transport in via proton symport 5-Hydroxy-Sulfapyridine-O-Glucuronide, periplasmatic
   5-Hydroxy-Sulfapyridine-O-Glucuronide [periplasm] + H+ [periplasm] => 5-Hydroxy-Sulfapyridine-O-Glucuronide [cytosol] + H+ [cytosol]

118. beta-glucuronidase reaction product export 5-Hydroxy-Sulfapyridine, periplasmatic
   5-Hydroxy-Sulfapyridine [cytosol] => 5-Hydroxy-Sulfapyridine [periplasm]

119. 5-Hydroxy-Sulfapyridine diffusion extracellular to periplasm
   5-Hydroxy-Sulfapyridine [extracellular space] <=> 5-Hydroxy-Sulfapyridine [periplasm]

120. 6-beta-OH-gliclazide-glucuronide diffusion extracellular to periplasm
   6-beta-OH-gliclazide-glucuronide [extracellular space] <=> 6-beta-OH-gliclazide-glucuronide [periplasm]

121. Glucuronate transport in via proton symport 6-beta-OH-gliclazide-glucuronide, periplasmatic
   6-beta-OH-gliclazide-glucuronide [periplasm] + H+ [periplasm] => 6-beta-OH-gliclazide-glucuronide [cytosol] + H+ [cytosol]

122. beta-glucuronidase reaction product export 6-beta-OH-gliclazide, periplasmatic
   6-beta-OH-gliclazide [cytosol] => 6-beta-OH-gliclazide [periplasm]

123. 6-beta-OH-gliclazide diffusion extracellular to periplasm
   6-beta-OH-gliclazide [extracellular space] <=> 6-beta-OH-gliclazide [periplasm]

124. 6-hydroxy-fluvastatin-glucuronide diffusion extracellular to periplasm
   6-hydroxy-fluvastatin-glucuronide [extracellular space] <=> 6-hydroxy-fluvastatin-glucuronide [periplasm]

125. Glucuronate transport in via proton symport 6-hydroxy-fluvastatin-glucuronide, periplasmatic
   6-hydroxy-fluvastatin-glucuronide [periplasm] + H+ [periplasm] => 6-hydroxy-fluvastatin-glucuronide [cytosol] + H+ [cytosol]

126. beta-glucuronidase reaction product export 6-hydroxy-fluvastatin, periplasmatic
   6-hydroxy-fluvastatin [cytosol] => 6-hydroxy-fluvastatin [periplasm]

127. 6-hydroxy-fluvastatin diffusion extracellular to periplasm
   6-hydroxy-fluvastatin [extracellular space] <=> 6-hydroxy-fluvastatin [periplasm]

128. 7-Aminoclonazepam diffusion extracellular to periplasm
   7-Aminoclonazepam [extracellular space] <=> 7-Aminoclonazepam [periplasm]

129. 7-beta-OH-gliclazide-glucuronide diffusion extracellular to periplasm
   7-beta-OH-gliclazide-glucuronide [extracellular space] <=> 7-beta-OH-gliclazide-glucuronide [periplasm]

130. Glucuronate transport in via proton symport (in),7-beta-OH-gliclazide-glucuronide, periplasmatic
   7-beta-OH-gliclazide-glucuronide [periplasm] + H+ [periplasm] => 7-beta-OH-gliclazide-glucuronide [cytosol] + H+ [cytosol]

131. beta-glucuronidase reaction product export,7-beta-OH-gliclazide, periplasmatic
   7-beta-OH-gliclazide [cytosol] => 7-beta-OH-gliclazide [periplasm]

132. 7-beta-OH-gliclazide diffusion extracellular to periplasm
   7-beta-OH-gliclazide [extracellular space] <=> 7-beta-OH-gliclazide [periplasm]

133. 7-Dehydrochenodeoxycholate diffusion extracellular to periplasm
   7-Dehydrochenodeoxycholate [extracellular space] <=> 7-Dehydrochenodeoxycholate [periplasm]

134. 3alpha,12alpha-Dihydroxy-7-oxo-5beta-cholanate diffusion extracellular to periplasm
   3alpha,12alpha-Dihydroxy-7-oxo-5beta-cholanate [extracellular space] <=> 3alpha,12alpha-Dihydroxy-7-oxo-5beta-cholanate [periplasm]

135. Bile acid transport, 7-Dehydrocholate, periplasmatic
   3alpha,12alpha-Dihydroxy-7-oxo-5beta-cholanate [periplasm] + H+ [periplasm] <=> 3alpha,12alpha-Dihydroxy-7-oxo-5beta-cholanate [cytosol] + H+ [cytosol]

136. 7-hydroxy-Efavirenz Glucuronide diffusion extracellular to periplasm
   7-hydroxy-Efavirenz Glucuronide [extracellular space] <=> 7-hydroxy-Efavirenz Glucuronide [periplasm]

137. Glucuronate transport in via proton symport 7-hydroxy-Efavirenz Glucuronide, periplasmatic
   7-hydroxy-Efavirenz Glucuronide [periplasm] + H+ [periplasm] => 7-hydroxy-Efavirenz Glucuronide [cytosol] + H+ [cytosol]

138. beta-glucuronidase reaction product export 7-hydroxy-Efavirenz, periplasmatic
   7-hydroxy-Efavirenz [cytosol] => 7-hydroxy-Efavirenz [periplasm]

139. 7-hydroxy-Efavirenz diffusion extracellular to periplasm
   7-hydroxy-Efavirenz [extracellular space] <=> 7-hydroxy-Efavirenz [periplasm]

140. 8,14-Dihydroxyefavirenz Glucuronide diffusion extracellular to periplasm
   8,14-Dihydroxyefavirenz Glucuronide [extracellular space] <=> 8,14-Dihydroxyefavirenz Glucuronide [periplasm]

141. Glucuronate transport in via proton symport 8 14-Dihydroxyefavirenz Glucuronide, periplasmatic
   8,14-Dihydroxyefavirenz Glucuronide [periplasm] + H+ [periplasm] => 8,14-Dihydroxyefavirenz Glucuronide [cytosol] + H+ [cytosol]

142. beta-glucuronidase reaction product export 8 14-Dihydroxyefavirenz, periplasmatic
   8,14-Dihydroxyefavirenz [cytosol] => 8,14-Dihydroxyefavirenz [periplasm]

143. 8,14-Dihydroxyefavirenz diffusion extracellular to periplasm
   8,14-Dihydroxyefavirenz [extracellular space] <=> 8,14-Dihydroxyefavirenz [periplasm]

144. 8-hydroxy-Efavirenz Glucuronide diffusion extracellular to periplasm
   8-hydroxy-Efavirenz Glucuronide [extracellular space] <=> 8-hydroxy-Efavirenz Glucuronide [periplasm]

145. Glucuronate transport in via proton symport 8-hydroxy-Efavirenz Glucuronide, periplasmatic
   8-hydroxy-Efavirenz Glucuronide [periplasm] + H+ [periplasm] => 8-hydroxy-Efavirenz Glucuronide [cytosol] + H+ [cytosol]

146. beta-glucuronidase reaction product export 8-hydroxy-Efavirenz, periplasmatic
   8-hydroxy-Efavirenz [cytosol] => 8-hydroxy-Efavirenz [periplasm]

147. 8-hydroxy-Efavirenz diffusion extracellular to periplasm
   8-hydroxy-Efavirenz [extracellular space] <=> 8-hydroxy-Efavirenz [periplasm]

148. N-Acetyl-5-Aminosalicylic Acid permease, periplasmatic
   N-Acetyl-5-Aminosalicylic Acid [cytosol] <=> N-Acetyl-5-Aminosalicylic Acid [periplasm]

149. N-Acetyl-5-Aminosalicylic Acid diffusion extracellular to periplasm
   N-Acetyl-5-Aminosalicylic Acid [extracellular space] <=> N-Acetyl-5-Aminosalicylic Acid [periplasm]

150. acetaldehyde diffusion extracellular to periplasm
   Acetaldehyde [extracellular space] <=> Acetaldehyde [periplasm]

151. Acetaldehyde Reversible Transport, periplasmatic
   Acetaldehyde [periplasm] <=> Acetaldehyde [cytosol]

152. N-acetyl-D-glucosamine diffusion extracellular to periplasm
   N-acetyl-D-glucosamine [extracellular space] <=> N-acetyl-D-glucosamine [periplasm]

153. N-Acetyl-D-glucosamine transport via PEP:Pyr PTS, periplasmatic
   N-acetyl-D-glucosamine [periplasm] + Phosphoenolpyruvate [cytosol] => N-acetyl-D-glucosamine 6-phosphate(2-) [cytosol] + Pyruvate [cytosol]

154. N-Acetylisoniazid permease, periplasmatic
   N-Acetylisoniazid [cytosol] <=> N-Acetylisoniazid [periplasm]

155. N-Acetylisoniazid diffusion extracellular to periplasm
   N-Acetylisoniazid [extracellular space] <=> N-Acetylisoniazid [periplasm]

156. Acetaminophen glucuronide diffusion extracellular to periplasm
   Acetaminophen glucuronide [extracellular space] <=> Acetaminophen glucuronide [periplasm]

157. Glucuronate transport in via proton symport Acetaminophen glucuronide, periplasmatic
   Acetaminophen glucuronide [periplasm] + H+ [periplasm] => Acetaminophen glucuronide [cytosol] + H+ [cytosol]

158. Acetaminophen Glucuronide diffusion extracellular to periplasm
   Acetaminophen Glucuronide [extracellular space] <=> Acetaminophen Glucuronide [periplasm]

159. Glucuronate transport in via proton symport Acetaminophen Glucuronide, periplasmatic
   Acetaminophen Glucuronide [periplasm] + H+ [periplasm] => Acetaminophen Glucuronide [cytosol] + H+ [cytosol]

160. beta-glucuronidase reaction product export Acetaminophen, periplasmatic
   acetaminophen/ paracetamol [cytosol] => acetaminophen/ paracetamol [periplasm]

161. acetaminophen/ paracetamol diffusion extracellular to periplasm
   acetaminophen/ paracetamol [extracellular space] <=> acetaminophen/ paracetamol [periplasm]

162. Acetyl 4-Aminobenzoylglycine Glucuronide diffusion extracellular to periplasm
   Acetyl 4-Aminobenzoylglycine Glucuronide [extracellular space] <=> Acetyl 4-Aminobenzoylglycine Glucuronide [periplasm]

163. Glucuronate transport in via proton symport Acetyl 4-Aminobenzoylglycine Glucuronide, periplasmatic
   Acetyl 4-Aminobenzoylglycine Glucuronide [periplasm] + H+ [periplasm] => Acetyl 4-Aminobenzoylglycine Glucuronide [cytosol] + H+ [cytosol]

164. beta-glucuronidase reaction product export Acetyl 4-Aminobenzoylglycine, periplasmatic
   Acetyl 4-Aminobenzoylglycine [cytosol] => Acetyl 4-Aminobenzoylglycine [periplasm]

165. Acetyl 4-Aminobenzoylglycine diffusion extracellular to periplasm
   Acetyl 4-Aminobenzoylglycine [extracellular space] <=> Acetyl 4-Aminobenzoylglycine [periplasm]

166. acetate diffusion extracellular to periplasm
   Acetate [extracellular space] <=> Acetate [periplasm]

167. acetate transporter, periplasmatic
   Acetate [periplasm] <=> Acetate [cytosol]

168. Adenosine diffusion extracellular to periplasm
   Adenosine [extracellular space] <=> Adenosine [periplasm]

169. Adenosine Transport Cnt3, periplasmatic
   Adenosine [periplasm] + H+ [periplasm] <=> Adenosine [cytosol] + H+ [cytosol]

170. Adenosylcobalamin diffusion extracellular to periplasm
   Adenosylcobalamin [extracellular space] <=> Adenosylcobalamin [periplasm]

171. Adenosylcobalamin transport via ABC system, periplasmatic
   Adenosylcobalamin [periplasm] + ATP [cytosol] + H2O [cytosol] => Adenosylcobalamin [cytosol] + ADP [cytosol] + H+ [cytosol] + phosphate [cytosol]

172. Release of B12 by SIMPle Diffusion, periplasmatic
   Adenosylcobalamin [cytosol] => Adenosylcobalamin [periplasm]

173. 2-Oxoglutarate diffusion extracellular to periplasm
   2-Oxoglutarate [extracellular space] <=> 2-Oxoglutarate [periplasm]

174. 2-oxoglutarate reversible transport via symport, periplasmatic
   2-Oxoglutarate [periplasm] + H+ [periplasm] <=> 2-Oxoglutarate [cytosol] + H+ [cytosol]

175. L-alanyl-L-aspartate diffusion extracellular to periplasm
   L-alanyl-L-aspartate [extracellular space] <=> L-alanyl-L-aspartate [periplasm]

176. L-alanyl-L-aspartate transport via ABC system, periplasmatic
   L-alanyl-L-aspartate [periplasm] + ATP [cytosol] + H2O [cytosol] => ADP [cytosol] + L-alanyl-L-aspartate [cytosol] + H+ [cytosol] + phosphate [cytosol]

177. L-alanyl-L-glutamine diffusion extracellular to periplasm
   L-alanyl-L-glutamine [extracellular space] <=> L-alanyl-L-glutamine [periplasm]

178. L-alanyl-L-glutamine transport via ABC system, periplasmatic
   L-alanyl-L-glutamine [periplasm] + ATP [cytosol] + H2O [cytosol] => ADP [cytosol] + L-alanyl-L-glutamine [cytosol] + H+ [cytosol] + phosphate [cytosol]

179. L-alanyl-L-glutamate diffusion extracellular to periplasm
   L-alanyl-L-glutamate [extracellular space] <=> L-alanyl-L-glutamate [periplasm]

180. L-alanyl-L-glutamate transport via ABC system, periplasmatic
   L-alanyl-L-glutamate [periplasm] + ATP [cytosol] + H2O [cytosol] => ADP [cytosol] + L-alanyl-L-glutamate [cytosol] + H+ [cytosol] + phosphate [cytosol]

181. L-alanylglycine diffusion extracellular to periplasm
   L-alanylglycine [extracellular space] <=> L-alanylglycine [periplasm]

182. L-alanylglycine transport via ABC system, periplasmatic
   L-alanylglycine [periplasm] + ATP [cytosol] + H2O [cytosol] => ADP [cytosol] + L-alanylglycine [cytosol] + H+ [cytosol] + phosphate [cytosol]

183. L-alanyl-L-histidine diffusion extracellular to periplasm
   L-alanyl-L-histidine [extracellular space] <=> L-alanyl-L-histidine [periplasm]

184. L-alanyl-L-histidine transport via ABC system, periplasmatic
   L-alanyl-L-histidine [periplasm] + ATP [cytosol] + H2O [cytosol] => ADP [cytosol] + L-alanyl-L-histidine [cytosol] + H+ [cytosol] + phosphate [cytosol]

185. L-alanyl-L-leucine diffusion extracellular to periplasm
   L-alanyl-L-leucine [extracellular space] <=> L-alanyl-L-leucine [periplasm]

186. L-alanyl-L-leucine transport via ABC system, periplasmatic
   L-alanyl-L-leucine [periplasm] + ATP [cytosol] + H2O [cytosol] => ADP [cytosol] + L-alanyl-L-leucine [cytosol] + H+ [cytosol] + phosphate [cytosol]

187. L-alanyl-L-threonine diffusion extracellular to periplasm
   L-alanyl-L-threonine [extracellular space] <=> L-alanyl-L-threonine [periplasm]

188. L-alanyl-L-threonine transport via ABC system, periplasmatic
   L-alanyl-L-threonine [periplasm] + ATP [cytosol] + H2O [cytosol] => ADP [cytosol] + L-alanyl-L-threonine [cytosol] + H+ [cytosol] + phosphate [cytosol]

189. D-alanine diffusion extracellular to periplasm
   D-alanine [extracellular space] <=> D-alanine [periplasm]

190. D-Alanine Transport via Proton Symport, periplasmatic
   D-alanine [periplasm] + H+ [periplasm] <=> D-alanine [cytosol] + H+ [cytosol]

191. L-alanine diffusion extracellular to periplasm
   L-alanine [extracellular space] <=> L-alanine [periplasm]

192. Transport of Alanine via Pat4, periplasmatic
   L-alanine [periplasm] <=> L-alanine [cytosol]

193. L-alanine transport in via proton symport, periplasmatic
   L-alanine [periplasm] + H+ [periplasm] => L-alanine [cytosol] + H+ [cytosol]

194. Allantoin diffusion extracellular to periplasm
   Allantoin [extracellular space] <=> Allantoin [periplasm]

195. Allatoin transport in via proton symport, periplasmatic
   Allantoin [periplasm] + H+ [periplasm] <=> Allantoin [cytosol] + H+ [cytosol]

196. 4-Hydroxyalprazolam Glucuronide diffusion extracellular to periplasm
   4-Hydroxyalprazolam Glucuronide [extracellular space] <=> 4-Hydroxyalprazolam Glucuronide [periplasm]

197. Glucuronate transport in via proton symport 4-Hydroxyalprazolam Glucuronide, periplasmatic
   4-Hydroxyalprazolam Glucuronide [periplasm] + H+ [periplasm] => 4-Hydroxyalprazolam Glucuronide [cytosol] + H+ [cytosol]

198. beta-glucuronidase reaction product export 4-Hydroxyalprazolam, periplasmatic
   4-Hydroxyalprazolam [cytosol] => 4-Hydroxyalprazolam [periplasm]

199. 4-Hydroxyalprazolam diffusion extracellular to periplasm
   4-Hydroxyalprazolam [extracellular space] <=> 4-Hydroxyalprazolam [periplasm]

200. Alpha-Hydroxyalprazolam Glucuronide diffusion extracellular to periplasm
   Alpha-Hydroxyalprazolam Glucuronide [extracellular space] <=> Alpha-Hydroxyalprazolam Glucuronide [periplasm]

201. Glucuronate transport in via proton symport Alpha-Hydroxyalprazolam Glucuronide, periplasmatic
   Alpha-Hydroxyalprazolam Glucuronide [periplasm] + H+ [periplasm] => Alpha-Hydroxyalprazolam Glucuronide [cytosol] + H+ [cytosol]

202. beta-glucuronidase reaction product export Alpha-Hydroxyalprazolam, periplasmatic
   Alpha-Hydroxyalprazolam [cytosol] => Alpha-Hydroxyalprazolam [periplasm]

203. Alpha-Hydroxyalprazolam diffusion extracellular to periplasm
   Alpha-Hydroxyalprazolam [extracellular space] <=> Alpha-Hydroxyalprazolam [periplasm]

204. Desmethylalfentanil Glucuronide (AM14 Glucuronide) diffusion extracellular to periplasm
   Desmethylalfentanil Glucuronide (AM14 Glucuronide) [extracellular space] <=> Desmethylalfentanil Glucuronide (AM14 Glucuronide) [periplasm]

205. Glucuronate transport in via proton symport Desmethylalfentanil Glucuronide (AM14 Glucuronide), periplasmatic
   Desmethylalfentanil Glucuronide (AM14 Glucuronide) [periplasm] + H+ [periplasm] => Desmethylalfentanil Glucuronide (AM14 Glucuronide) [cytosol] + H+ [cytosol]

206. beta-glucuronidase reaction product export Desmethylalfentanil (AM14), periplasmatic
   Desmethylalfentanil (AM14) [cytosol] => Desmethylalfentanil (AM14) [periplasm]

207. Desmethylalfentanil (AM14) diffusion extracellular to periplasm
   Desmethylalfentanil (AM14) [extracellular space] <=> Desmethylalfentanil (AM14) [periplasm]

208. beta-glucuronidase reaction product export AM1c (cyclosporine), periplasmatic
   AM1c (cyclosporine) [cytosol] => AM1c (cyclosporine) [periplasm]

209. AM1c (cyclosporine) diffusion extracellular to periplasm
   AM1c (cyclosporine) [extracellular space] <=> AM1c (cyclosporine) [periplasm]

210. AM1c-glucuronide (cyclosporine) diffusion extracellular to periplasm
   AM1c-glucuronide (cyclosporine) [extracellular space] <=> AM1c-glucuronide (cyclosporine) [periplasm]

211. Glucuronate transport in via proton symport AM1c-glucuronide (cyclosporine), periplasmatic
   AM1c-glucuronide (cyclosporine) [periplasm] + H+ [periplasm] => AM1c-glucuronide (cyclosporine) [cytosol] + H+ [cytosol]

212. N-(4-Hydroxyphenyl)Propanamide Glucuronide (AM5 Glucuronide) diffusion extracellular to periplasm
   N-(4-Hydroxyphenyl)Propanamide Glucuronide (AM5 Glucuronide) [extracellular space] <=> N-(4-Hydroxyphenyl)Propanamide Glucuronide (AM5 Glucuronide) [periplasm]

Subsystem: Transport, periplasmatic